A KEGG organism pathway
Organism: Variovorax sp. EBFNA2 (Prokaryotes > Bacteria > Betaproteobacteria > Variovorax)
The steps and any description are KEGG's general ones. This genome's genes are matched to them by orthology.
Only part of this genome's gene assignments is listed here.

## Genes
htpG (RZE79_28510): molecular chaperone HtpG [K04079]
RZE79_12710: Hsp20/alpha crystallin family protein [K13993]
RZE79_12715: Hsp20/alpha crystallin family protein [K13993]

This pathway is Protein processing in endoplasmic reticulum - Variovorax sp. EBFNA2.
KEGG pathway vae04141
Class: Genetic Information Processing > Folding, sorting and degradation
